One subsystem of SRR9220187.asm1 (Gibbons-Lab/2021_microbiome_course_data), a genome-scale metabolic model of an organism or community that the file does not name: 8 reactions and 1 gene.
The model file names no subsystems; reactions are grouped by the subsystem or pathway that their identifiers have in BiGG, VMH, KEGG or MetaCyc, so a group may be only a fragment of its pathway.

1. NADH hydratase
   H2O + NADH => (R)-NADHX  (cytosol)
   Genes: k141_12_13 (can also be spontaneous)

2. NADHX epimerase
   Adenosine 5'-(3-{5-[(2S)-5-carbamoyl-2-hydroxy-3,4-dihydropyridin-1-yl]-5-deoxy-?-D-ribofuranosyl} dihydrogen diphosphate) <=> (R)-NADHX  (cytosol)

3. NADH hydratase
   H2O + NADH => Adenosine 5'-(3-{5-[(2S)-5-carbamoyl-2-hydroxy-3,4-dihydropyridin-1-yl]-5-deoxy-?-D-ribofuranosyl} dihydrogen diphosphate)  (cytosol)
   Genes: k141_12_13 (can also be spontaneous)

4. NADHX dehydratase
   ADP + Adenosine 5'-(3-{5-[(2S)-5-carbamoyl-2-hydroxy-3,4-dihydropyridin-1-yl]-5-deoxy-?-D-ribofuranosyl} dihydrogen diphosphate) => AMP + H+ + NADH + Phosphate  (cytosol)

5. NADPH hydratase
   H2O + NADPH => (R)-NADPHX  (cytosol)
   Genes: k141_12_13 (can also be spontaneous)

6. NADPHX epimerase
   (R)-NADPHX <=> (S)-NADPHX  (cytosol)

7. NADPHX dehydratase
   ADP + (S)-NADPHX => AMP + H+ + NADPH + Phosphate  (cytosol)

8. NADPH hydratase
   H2O + NADPH => (S)-NADPHX  (cytosol)
   Genes: k141_12_13 (can also be spontaneous)

Subsystem: Metabolite Repair